AGORA2 Lactobacillus brevis subsp gravesensis ATCC 27305: Bile acid metabolism
Organism: Lactobacillus brevis subsp gravesensis ATCC 27305
3 reactions.
Reactions are grouped by the subsystem they have in other AGORA2 strains.

1. 7-alpha-hydroxysteroid dehydrogenase
   Cholate + NAD+ <-> 3alpha,12alpha-Dihydroxy-7-oxo-5beta-cholanate + H+ + NADH  (cytoplasm)

2. 7-alpha hydroxysteroid dehydrogenase, NAD+ dependent, cholate specific
   Cholate [extracellular] + NAD+ [cytoplasm] <-> 3alpha,12alpha-Dihydroxy-7-oxo-5beta-cholanate [extracellular] + H+ [cytoplasm] + NADH [cytoplasm]

3. 7-alpha hydroxysteroid dehydrogenase, NAD+ dependent, chenodeoxycholate specific
   chenodeoxycholate [extracellular] + NAD+ [cytoplasm] <-> 7-Dehydrochenodeoxycholate [extracellular] + H+ [cytoplasm] + NADH [cytoplasm]